One subsystem of 571.376 (emmamglass/ProbioticsAndWomensHealth), a genome-scale metabolic model of Klebsiella oxytoca: 18 reactions and 25 genes.
The model file names no subsystems; reactions are grouped by the subsystem or pathway that their identifiers have in BiGG, VMH, KEGG or MetaCyc, so a group may be only a fragment of its pathway.
Identifiers like kox:KOX_10870 are KEGG genes, often of other species, which seem to stand in for this genome's matching genes.

- 2 Pyruvate + H+ => CO2 + (2S)-2-hydroxy-2-methyl-3-oxobutanoate in the cytosol. (S)-2-acetolactate pyruvate-lyase (carboxylating) (EC 2.2.1.6, 4.1.3.18), encoded by kox:KOX_10870 or koc:AB185_11495 or kox:KOX_10865 or koc:AB185_06330 or rub:GBA63_11955 or koc:AB185_19445 or msa:Mycsm_04004 or koe:A225_0134 or klw:DA718_00430 or koe:A225_5759.
- NADPH + H+ + (2S)-2-hydroxy-2-methyl-3-oxobutanoate <=> NADP + (2R)-2,3-dihydroxy-3-methylbutanoate in the cytosol. (R)-2,3-Dihydroxy-3-methylbutanoate:NADP+ oxidoreductase (isomerizing) (EC 1.1.1.86), encoded by kox:KOX_07475.
- (2R)-2,3-dihydroxy-3-methylbutanoate => H2O + 3-Methyl-2-oxobutanoate in the cytosol. (R)-2,3-Dihydroxy-3-methylbutanoate hydro-lyase (EC 4.2.1.9), encoded by koc:AB185_06315.
- 3-Methyl-2-oxobutanoate + H2O + Acetyl-CoA => 2-Isopropylmalate + CoA + H+ in the cytosol. 2-Isopropylmalate Synthase (EC 2.3.3.13, 4.1.3.12), encoded by kll:BJF97_22660 or kox:KOX_10855 or bhu:bhn_I2110 or rho:RHOM_13905 or rim:ROI_02210 or bpb:bpr_I2255.
- 2-Isopropylmalate <=> 2-Isopropylmaleate + H2O in the cytosol. Isopropylmalate Isomerase (EC 4.2.1.33), encoded by kok:KONIH1_04580 or kox:KOX_10840.
- 3-Isopropylmalate <=> H2O + 2-Isopropylmaleate in the cytosol. Isopropylmalate Isomerase (EC 4.2.1.33), encoded by kok:KONIH1_04580 or kox:KOX_10840.
- L-Valine + Pyruvate <=> L-Alanine + 3-Methyl-2-oxobutanoate in the cytosol. Valine--Pyruvate Aminotransferase (EC 2.6.1.66), encoded by kox:KOX_05660 or kox:KOX_26405 or lhk:LHK_02491.
- (2S)-2-hydroxy-2-methyl-3-oxobutanoate <=> 2-Oxo-3-hydroxyisovalerate in the cytosol. (S)-2-Acetolactate methylmutase (EC 1.1.1.86, 5.4.99.3), encoded by kox:KOX_07475.
- NADP + 2,3-Dihydroxy-isovalerate <=> NADPH + H+ + 2-Oxo-3-hydroxyisovalerate in the cytosol. (R)-2,3-Dihydroxy-3-methylbutanoate:NADP+ oxidoreductase (EC 1.1.1.86), encoded by kox:KOX_07475.
- D-Citramalate <=> H2O + Citraconate in the cytosol. (R)-2-Methylmalate Hydro-Lyase (EC 4.2.1.35), encoded by kok:KONIH1_04580 or kox:KOX_10840.
- Citraconate + H2O <=> D-erythro-3-Methylmalate in the cytosol. 2-methylmaleate hydratase, encoded by kok:KONIH1_04580 or kox:KOX_10840.
- NAD + D-erythro-3-Methylmalate => NADH + CO2 + 2-Oxobutyrate in the cytosol. (2R,3S)-3-methylmalate:NAD+ oxidoreductase (EC 1.1.1.85), encoded by kox:KOX_10850.
- Pyruvate + H+ + 2-Oxobutyrate <=> CO2 + 2-Aceto-2-hydroxybutanoate in the cytosol. Acetolactate Synthase (EC 2.2.1.6), encoded by kox:KOX_10870 or koc:AB185_11495 or kox:KOX_10865 or koc:AB185_06330 or rub:GBA63_11955 or koc:AB185_19445 or msa:Mycsm_04004 or koe:A225_0134 or klw:DA718_00430 or koe:A225_5759.
- 2-Aceto-2-hydroxybutanoate <=> (R)-3-Hydroxy-3-methyl-2-oxopentanoate in the cytosol. (S)-2-Aceto-2-hydroxybutanoate:NADP+ oxidoreductase (isomerizing) (EC 1.1.1.86, 5.4.99.3), encoded by kox:KOX_07475.
- NADP + 2,3-Dihydroxy-3-methylvalerate <=> NADPH + H+ + (R)-3-Hydroxy-3-methyl-2-oxopentanoate in the cytosol. (R)-2,3-Dihydroxy-3-methylpentanoate:NADP+ oxidoreductase (EC 1.1.1.86), encoded by kox:KOX_07475.
- 2,3-Dihydroxy-3-methylvalerate => H2O + 3MOP in the cytosol. Dihydroxy-Acid Dehydratase (EC 4.2.1.9), encoded by koc:AB185_06315.
- L-Isoleucine + H2O + NAD <=> 3MOP + NADH + NH3 + H+ in the cytosol. L-Isoleucine:NAD+ oxidoreductase(deaminating) (EC 1.4.1.9), encoded by blas:BSY18_22.
- NAD + 3-Isopropylmalate <=> 2-isopropyl-3-oxosuccinate + NADH + H+ in the cytosol. (2R,3S)-3-isopropylmalate:NAD+ oxidoreductase (EC 1.1.1.85), encoded by kox:KOX_10850.

Genes: kox:KOX_10870, koc:AB185_11495, kox:KOX_10865, koc:AB185_06330, rub:GBA63_11955, koc:AB185_19445, msa:Mycsm_04004, koe:A225_0134, klw:DA718_00430, koe:A225_5759, kll:BJF97_22660, kox:KOX_10855, bhu:bhn_I2110, rho:RHOM_13905, rim:ROI_02210, bpb:bpr_I2255, kox:KOX_05660, kox:KOX_26405, lhk:LHK_02491, kok:KONIH1_04580, kox:KOX_10840, koc:AB185_06315, kox:KOX_07475, blas:BSY18_22, kox:KOX_10850

Subsystem: Valine, leucine and isoleucine biosynthesis